Cysteine and methionine metabolism in an organism or community that the file does not name
Subsystem of iMF721 4 April 2014 (combogenomics/PhTAC125_metabolic_reconstruction), a genome-scale metabolic model of an organism or community that the file does not name. It holds 19 reactions and 19 genes.
The model file names no subsystems; reactions are grouped by the subsystem or pathway that their identifiers have in BiGG, VMH, KEGG or MetaCyc, so a group may be only a fragment of its pathway.

1. serine O-acetyltransferase, EC 2.3.1.30
   Acetyl-CoA + L-Serine <-> CoA + O-Acetyl-L-serine  (cytosol)
   Genes: PSHAa0645

2. O3-Acetyl-L-serine acetate-lyase (adding hydrogen sulfide), EC 2.5.1.65
   H2S + O-Acetyl-L-serine <-> Acetate + H+ + L-Cysteine  (cytosol)
   Genes: PSHAa1918

3. O-Acetyl-L-homoserine acetate-lyase (adding methanethiol), EC 2.5.1.49
   H2S2O3 + O-Acetyl-L-homoserine + trdrd <-> Acetate + Sulfite + Homocysteine + trdox  (cytosol)
   Genes: PSHAb0477

4. O-Acetyl-L-homoserine succinate-lyase (adding cysteine), EC 2.5.1.49
   L-Cysteine + O-Acetyl-L-homoserine <-> Acetate + Cystathionine + H+  (cytosol)
   Genes: PSHAa2723

5. O-Acetyl-L-homoserine acetate-lyase (adding methanethiol), EC 2.5.1.49
   H2S + O-Acetyl-L-homoserine <-> Acetate + H+ + Homocysteine  (cytosol)
   Genes: PSHAb0477

6. 5-Methyltetrahydropteroyltri-L-glutamate:L-homocysteine, EC 2.1.1.14
   Homocysteine + 5-Methyltetrahydropteroyltri-L-glutamate <-> L-Methionine + Tetrahydropteroyltri-L-glutamate  (cytosol)
   Genes: PSHAa1470

7. ATP:L-methione S-adenosyltransferase, EC 2.5.1.6
   H2O + ATP + L-Methionine -> Phosphate + PPi + S-Adenosyl-L-methionine  (cytosol)
   Genes: PSHAa0670

8. S-Adenosyl-L-methionine carboxy-lyase, EC 4.1.1.50
   S-Adenosyl-L-methionine + H+ <-> CO2 + S-Adenosylmethioninamine  (cytosol)
   Genes: PSHAa0199

9. S-Adenosylmethioninamine:putrescine 3-aminopropyltransferase, EC 2.5.1.16
   Putrescine + S-Adenosylmethioninamine <-> H+ + 5-Methylthioadenosine + Spermidine  (cytosol)
   Genes: PSHAa0232

10. S-Adenosylmethioninamine:putrescine 3-aminopropyltransferase, EC 2.5.1.16, 2.5.1.22
   Spermidine + S-Adenosylmethioninamine <-> H+ + 5-Methylthioadenosine + Spermine  (cytosol)
   Genes: PSHAa2847

11. 5-Methyltetrahydrofolate:L-homocysteine S-methyltransferase, EC 2.1.1.14
   Homocysteine + 5-Methyltetrahydrofolate <-> L-Methionine + Tetrahydrofolate  (cytosol)
   Genes: PSHAa2222 and PSHAa2223

12. L-methionine:oxidized-thioredoxin S-oxidoreductase, EC 1.8.4.13
   H2O + L-Methionine + trdox <-> L-Methionine S-oxide + trdrd  (cytosol)
   Genes: (PSHAa2274) or (PSHAa1243) or (PSHAa1444)

13. O-Succinyl-L-homoserine succinate-lyase (adding cysteine), EC 2.5.1.48
   H2S + O-Succinyl-L-homoserine <-> Succinate + H+ + Homocysteine  (cytosol)
   Genes: PSHAb0477

14. O-Succinyl-L-homoserine succinate-lyase (adding cysteine), EC 2.5.1.48
   H2O + O-Succinyl-L-homoserine <-> NH3 + Succinate + H+ + 2-Oxobutyrate  (cytosol)
   Genes: PSHAa2723

15. L-Cysteine L-homocysteine-lyase (deaminating), EC 4.4.1.1
   H2O + L-Cysteine <-> NH3 + Pyruvate + H2S  (cytosol)
   Genes: PSHAa1925

16. S-Adenosyl-L-homocysteine homocysteinylribohydrolase, EC 3.2.2.9
   H2O + S-Adenosyl-homocysteine <-> Adenine + S-Ribosylhomocysteine  (cytosol)
   Genes: PSHAa0547

17. Acetyl-CoA:L-homoserine O-acetyltransferase, EC 2.3.1.31
   Acetyl-CoA + L-Homoserine -> CoA + O-Acetyl-L-homoserine  (cytosol)
   Genes: PSHAa2945

18. Succinyl-CoA:L-homoserine O-succinyltransferase, EC 2.3.1.46
   Succinyl-CoA + L-Homoserine <-> CoA + O-Succinyl-L-homoserine  (cytosol)
   Genes: PSHAa2224

19. S-Methyl-5-thio-D-ribulose-1-phosphate hydro-lyase, EC 4.2.1.109
   methylthioribulose-1-phosphate -> H2O + 2,3-diketo5-methylthio-1-phosphopentane  (cytosol)
   Genes: PSHAa2922

Genes: PSHAb0477, PSHAa1470, PSHAa2723, PSHAa0645, PSHAa1918, PSHAa0232, PSHAa0547, PSHAa1925, PSHAa2945, PSHAa0670, PSHAa0199, PSHAa2222, PSHAa2223, PSHAa2274, PSHAa1243, PSHAa1444, PSHAa2224, PSHAa2922, PSHAa2847